A KEGG organism pathway
Organism: Tepidimonas taiwanensis (Prokaryotes > Bacteria > Betaproteobacteria > Tepidimonas)
Genes are placed on KEGG's reference pathway by orthology. The organism may not use every step.

[Reaction sequence 1]
Step 1: Pyruvate => (S)-2-Acetolactate. (S)-2-Acetolactate + CO2 <=> 2 Pyruvate (R00226, EC 2.2.1.6). Catalysed by acetolactate synthase I/II/III large subunit: LCC91_04295; acetolactate synthase I/III small subunit: ilvN (LCC91_04300).
Step 2: (S)-2-Acetolactate <=> 3-Hydroxy-3-methyl-2-oxobutanoic acid (R05071, EC 1.1.1.86). Catalysed by ketol-acid reductoisomerase: ilvC (LCC91_04305).
Step 3: 3-Hydroxy-3-methyl-2-oxobutanoic acid => (R)-2,3-Dihydroxy-3-methylbutanoate. (R)-2,3-Dihydroxy-3-methylbutanoate + NADP+ <=> 3-Hydroxy-3-methyl-2-oxobutanoic acid + NADPH + H+ (R04440, EC 1.1.1.86). Catalysed by ketol-acid reductoisomerase: ilvC.
Alternative to steps 2-3: (S)-2-Acetolactate => (R)-2,3-Dihydroxy-3-methylbutanoate. (R)-2,3-Dihydroxy-3-methylbutanoate + NADP+ <=> (S)-2-Acetolactate + NADPH + H+ (R04439, EC 1.1.1.86). Catalysed by ketol-acid reductoisomerase: ilvC.
Step 4: (R)-2,3-Dihydroxy-3-methylbutanoate => 3-Methyl-2-oxobutanoic acid. (R)-2,3-Dihydroxy-3-methylbutanoate <=> 3-Methyl-2-oxobutanoic acid + H2O (R04441, EC 4.2.1.9). Catalysed by dihydroxy-acid dehydratase: ilvD (LCC91_09105).
Step 5: 3-Methyl-2-oxobutanoic acid <=> L-Valine. L-Valine + 2-Oxoglutarate <=> 3-Methyl-2-oxobutanoic acid + L-Glutamate (R01214, EC 2.6.1.42). Catalysed by branched-chain amino acid aminotransferase: LCC91_07410.
Step 6: New starting compound: 2-Oxobutanoate => (S)-2-Aceto-2-hydroxybutanoate. Pyruvate + 2-Oxobutanoate <=> (S)-2-Aceto-2-hydroxybutanoate + CO2 (R08648, EC 2.2.1.6). Catalysed by acetolactate synthase I/II/III large subunit: LCC91_04295; acetolactate synthase I/III small subunit: ilvN.
Step 7: (S)-2-Aceto-2-hydroxybutanoate <=> (R)-3-Hydroxy-3-methyl-2-oxopentanoate (R05069, EC 1.1.1.86). Catalysed by ketol-acid reductoisomerase: ilvC.
Step 8: (R)-3-Hydroxy-3-methyl-2-oxopentanoate => (R)-2,3-Dihydroxy-3-methylpentanoate. (R)-2,3-Dihydroxy-3-methylpentanoate + NADP+ <=> (R)-3-Hydroxy-3-methyl-2-oxopentanoate + NADPH + H+ (R05068, EC 1.1.1.86). Catalysed by ketol-acid reductoisomerase: ilvC.
Step 9: (R)-2,3-Dihydroxy-3-methylpentanoate => (S)-3-Methyl-2-oxopentanoic acid. (R)-2,3-Dihydroxy-3-methylpentanoate <=> (S)-3-Methyl-2-oxopentanoic acid + H2O (R05070, EC 4.2.1.9). Catalysed by dihydroxy-acid dehydratase: ilvD.
Step 10: (S)-3-Methyl-2-oxopentanoic acid <=> L-Isoleucine. L-Isoleucine + 2-Oxoglutarate <=> (S)-3-Methyl-2-oxopentanoic acid + L-Glutamate (R02199, EC 2.6.1.42). Catalysed by branched-chain amino acid aminotransferase: LCC91_07410.

[Reaction sequence 2]
Step 1: L-Aspartate => 4-Phospho-L-aspartate. ATP + L-Aspartate <=> ADP + 4-Phospho-L-aspartate (R00480, EC 2.7.2.4). Catalysed by aspartate kinase: LCC91_02165.
Step 2: 4-Phospho-L-aspartate => L-Aspartate 4-semialdehyde. L-Aspartate 4-semialdehyde + Orthophosphate + NADP+ <=> 4-Phospho-L-aspartate + NADPH + H+ (R02291, EC 1.2.1.11). Catalysed by aspartate-semialdehyde dehydrogenase: asd (LCC91_09705).
Step 3: L-Aspartate 4-semialdehyde => (2S,4S)-4-Hydroxy-2,3,4,5-tetrahydrodipicolinate. L-Aspartate 4-semialdehyde + Pyruvate <=> (2S,4S)-4-Hydroxy-2,3,4,5-tetrahydrodipicolinate + H2O (R10147, EC 4.3.3.7). Catalysed by 4-hydroxy-tetrahydrodipicolinate synthase: dapA (LCC91_03545).
Step 4: (2S,4S)-4-Hydroxy-2,3,4,5-tetrahydrodipicolinate => 2,3,4,5-Tetrahydrodipicolinate. 2,3,4,5-Tetrahydrodipicolinate + NAD+ + H2O <=> (2S,4S)-4-Hydroxy-2,3,4,5-tetrahydrodipicolinate + NADH + H+ (R04198, EC 1.17.1.8). Catalysed by 4-hydroxy-tetrahydrodipicolinate reductase: dapB (LCC91_11710). Alternatively: 2,3,4,5-Tetrahydrodipicolinate + NADP+ + H2O <=> (2S,4S)-4-Hydroxy-2,3,4,5-tetrahydrodipicolinate + NADPH + H+ (R04199, EC 1.17.1.8). Catalysed by 4-hydroxy-tetrahydrodipicolinate reductase: dapB.
Step 5: 2,3,4,5-Tetrahydrodipicolinate => N-Succinyl-2-L-amino-6-oxoheptanedioate. Succinyl-CoA + 2,3,4,5-Tetrahydrodipicolinate + H2O <=> CoA + N-Succinyl-2-L-amino-6-oxoheptanedioate (R04365, EC 2.3.1.117). Catalysed by 2,3,4,5-tetrahydropyridine-2,6-dicarboxylate N-succinyltransferase: dapD (LCC91_05610).
Step 6: N-Succinyl-2-L-amino-6-oxoheptanedioate => N-Succinyl-LL-2,6-diaminoheptanedioate. N-Succinyl-LL-2,6-diaminoheptanedioate + 2-Oxoglutarate <=> N-Succinyl-2-L-amino-6-oxoheptanedioate + L-Glutamate (R04475, EC 2.6.1.17). Catalysed by acetylornithine/N-succinyldiaminopimelate aminotransferase: LCC91_02375; N-succinyldiaminopimelate aminotransferase: dapC (LCC91_05605).
Step 7: N-Succinyl-LL-2,6-diaminoheptanedioate => LL-2,6-Diaminoheptanedioate. N-Succinyl-LL-2,6-diaminoheptanedioate + H2O <=> Succinate + LL-2,6-Diaminoheptanedioate (R02734, EC 3.5.1.18). Catalysed by succinyl-diaminopimelate desuccinylase: dapE (LCC91_05620).
Step 8: LL-2,6-Diaminoheptanedioate <=> meso-2,6-Diaminoheptanedioate (R02735, EC 5.1.1.7). Catalysed by diaminopimelate epimerase: dapF (LCC91_10920).
Step 9: meso-2,6-Diaminoheptanedioate => L-Lysine. meso-2,6-Diaminoheptanedioate <=> L-Lysine + CO2 (R00451, EC 4.1.1.20). Catalysed by diaminopimelate decarboxylase: lysA (LCC91_10250).

[Reaction sequence 3]
Step 1: 5-Phospho-alpha-D-ribose 1-diphosphate => 1-(5-Phospho-D-ribosyl)-ATP. 1-(5-Phospho-D-ribosyl)-ATP + Diphosphate <=> ATP + 5-Phospho-alpha-D-ribose 1-diphosphate (R01071, EC 2.4.2.17). Catalysed by ATP phosphoribosyltransferase: hisG (LCC91_10115); ATP phosphoribosyltransferase regulatory subunit: LCC91_04140.
Step 2: 1-(5-Phospho-D-ribosyl)-ATP => Phosphoribosyl-AMP. 1-(5-Phospho-D-ribosyl)-ATP + H2O <=> Phosphoribosyl-AMP + Diphosphate (R04035, EC 3.6.1.31). Catalysed by phosphoribosyl-ATP pyrophosphohydrolase: LCC91_10075.
Step 3: Phosphoribosyl-AMP => 5-(5-Phospho-D-ribosylaminoformimino)-1-(5-phosphoribosyl)-imidazole-4-carboxamide. Phosphoribosyl-AMP + H2O <=> 5-(5-Phospho-D-ribosylaminoformimino)-1-(5-phosphoribosyl)-imidazole-4-carboxamide (R04037, EC 3.5.4.19). Catalysed by phosphoribosyl-AMP cyclohydrolase: hisI (LCC91_10080).
Step 4: 5-(5-Phospho-D-ribosylaminoformimino)-1-(5-phosphoribosyl)-imidazole-4-carboxamide <=> N-(5'-Phospho-D-1'-ribulosylformimino)-5-amino-1-(5''-phospho-D-ribosyl)-4-imidazolecarboxamide (R04640, EC 5.3.1.16). Catalysed by phosphoribosylformimino-5-aminoimidazole carboxamide ribotide isomerase: hisA (LCC91_10090).
Step 5: N-(5'-Phospho-D-1'-ribulosylformimino)-5-amino-1-(5''-phospho-D-ribosyl)-4-imidazolecarboxamide => D-erythro-1-(Imidazol-4-yl)glycerol 3-phosphate. N-(5'-Phospho-D-1'-ribulosylformimino)-5-amino-1-(5''-phospho-D-ribosyl)-4-imidazolecarboxamide + L-Glutamine <=> D-erythro-1-(Imidazol-4-yl)glycerol 3-phosphate + 1-(5'-Phosphoribosyl)-5-amino-4-imidazolecarboxamide + L-Glutamate (R04558, EC 4.3.2.10). Catalysed by imidazole glycerol-phosphate synthase subunit HisF: hisF (LCC91_10085); imidazole glycerol-phosphate synthase subunit HisH: hisH (LCC91_10095).
Step 6: D-erythro-1-(Imidazol-4-yl)glycerol 3-phosphate => 3-(Imidazol-4-yl)-2-oxopropyl phosphate. D-erythro-1-(Imidazol-4-yl)glycerol 3-phosphate <=> 3-(Imidazol-4-yl)-2-oxopropyl phosphate + H2O (R03457, EC 4.2.1.19). Catalysed by imidazoleglycerol-phosphate dehydratase: hisB (LCC91_10100).
Step 7: 3-(Imidazol-4-yl)-2-oxopropyl phosphate => L-Histidinol phosphate. L-Histidinol phosphate + 2-Oxoglutarate <=> 3-(Imidazol-4-yl)-2-oxopropyl phosphate + L-Glutamate (R03243, EC 2.6.1.9). Catalysed by histidinol-phosphate aminotransferase: LCC91_06050, hisC (LCC91_10105).
Step 8: L-Histidinol phosphate => L-Histidinol. L-Histidinol phosphate + H2O <=> L-Histidinol + Orthophosphate (R03013, EC 3.1.3.15). Catalysed by histidinol-phosphatase: LCC91_09895.
Step 9: L-Histidinol => L-Histidinal. L-Histidinol + NAD+ <=> L-Histidinal + NADH + H+ (R03012, EC 1.1.1.23). Catalysed by histidinol dehydrogenase: hisD (LCC91_10110).
Step 10: L-Histidinal => L-Histidine. L-Histidinal + H2O + NAD+ <=> L-Histidine + NADH + H+ (R01163, EC 1.1.1.23). Catalysed by histidinol dehydrogenase: hisD.

[Reaction sequence 4]
Step 1: Phosphoenolpyruvate + D-Erythrose 4-phosphate => 2-Dehydro-3-deoxy-D-arabino-heptonate 7-phosphate. Phosphoenolpyruvate + D-Erythrose 4-phosphate + H2O <=> 2-Dehydro-3-deoxy-D-arabino-heptonate 7-phosphate + Orthophosphate (R01826, EC 2.5.1.54). Catalysed by 3-deoxy-7-phosphoheptulonate synthase: LCC91_10740.
Step 2: 2-Dehydro-3-deoxy-D-arabino-heptonate 7-phosphate => 3-Dehydroquinate. 2-Dehydro-3-deoxy-D-arabino-heptonate 7-phosphate <=> 3-Dehydroquinate + Orthophosphate (R03083, EC 4.2.3.4). Catalysed by 3-dehydroquinate synthase: aroB (LCC91_10195).
Step 3: 3-Dehydroquinate => 3-Dehydroshikimate. 3-Dehydroquinate <=> 3-Dehydroshikimate + H2O (R03084, EC 4.2.1.10). Catalysed by 3-dehydroquinate dehydratase II: aroQ (LCC91_00095).
Step 4: 3-Dehydroshikimate => Shikimate. Shikimate + NADP+ <=> 3-Dehydroshikimate + NADPH + H+ (R02413, EC 1.1.1.25). Catalysed by shikimate dehydrogenase: aroE (LCC91_06985).
Step 5: Shikimate => Shikimate 3-phosphate. ATP + Shikimate <=> ADP + Shikimate 3-phosphate (R02412, EC 2.7.1.71). Catalysed by shikimate kinase: LCC91_10200.
Step 6: Shikimate 3-phosphate => 5-O-(1-Carboxyvinyl)-3-phosphoshikimate. Phosphoenolpyruvate + Shikimate 3-phosphate <=> Orthophosphate + 5-O-(1-Carboxyvinyl)-3-phosphoshikimate (R03460, EC 2.5.1.19). Catalysed by 3-phosphoshikimate 1-carboxyvinyltransferase: LCC91_02670.
Step 7: 5-O-(1-Carboxyvinyl)-3-phosphoshikimate => Chorismate. 5-O-(1-Carboxyvinyl)-3-phosphoshikimate <=> Chorismate + Orthophosphate (R01714, EC 4.2.3.5). Catalysed by chorismate synthase: aroC (LCC91_01985).

[Reaction sequence 5]
Step 1: Chorismate => Anthranilate. Chorismate + Ammonia <=> Anthranilate + Pyruvate + H2O (R00985, EC 4.1.3.27). Catalysed by anthranilate synthase component I: trpE (LCC91_13235); anthranilate synthase component II: LCC91_13240. Alternatively: Chorismate + L-Glutamine <=> Anthranilate + Pyruvate + L-Glutamate (R00986, EC 4.1.3.27). Catalysed by anthranilate synthase component I: trpE; anthranilate synthase component II: LCC91_13240.
Step 2: Anthranilate => N-(5-Phospho-D-ribosyl)anthranilate. N-(5-Phospho-D-ribosyl)anthranilate + Diphosphate <=> Anthranilate + 5-Phospho-alpha-D-ribose 1-diphosphate (R01073, EC 2.4.2.18). Catalysed by anthranilate phosphoribosyltransferase: trpD (LCC91_13245).
Step 3: N-(5-Phospho-D-ribosyl)anthranilate <=> 1-(2-Carboxyphenylamino)-1-deoxy-D-ribulose 5-phosphate (R03509, EC 5.3.1.24). Catalysed by phosphoribosylanthranilate isomerase: LCC91_09720.
Step 4: 1-(2-Carboxyphenylamino)-1-deoxy-D-ribulose 5-phosphate => Indoleglycerol phosphate. 1-(2-Carboxyphenylamino)-1-deoxy-D-ribulose 5-phosphate <=> Indoleglycerol phosphate + CO2 + H2O (R03508, EC 4.1.1.48). Catalysed by indole-3-glycerol phosphate synthase: trpC (LCC91_13250).
Step 5: Indoleglycerol phosphate => L-Tryptophan. L-Serine + Indoleglycerol phosphate <=> L-Tryptophan + D-Glyceraldehyde 3-phosphate + H2O (R02722, EC 4.2.1.20). Catalysed by tryptophan synthase alpha chain: trpA (LCC91_09730); tryptophan synthase beta chain: trpB (LCC91_09725); tryptophan synthase beta chain: LCC91_04405.

[Reaction sequence 6]
Step 1: Glycerone phosphate <=> D-Glyceraldehyde 3-phosphate. D-Glyceraldehyde 3-phosphate <=> Glycerone phosphate (R01015, EC 5.3.1.1). Catalysed by triosephosphate isomerase (TIM): tpiA (LCC91_06525).
Step 2: D-Glyceraldehyde 3-phosphate <=> 3-Phospho-D-glyceroyl phosphate. D-Glyceraldehyde 3-phosphate + Orthophosphate + NAD+ <=> 3-Phospho-D-glyceroyl phosphate + NADH + H+ (R01061, EC 1.2.1.12). Catalysed by glyceraldehyde 3-phosphate dehydrogenase (phosphorylating): gap (LCC91_02630).
Step 3: 3-Phospho-D-glyceroyl phosphate <=> 3-Phospho-D-glycerate. ATP + 3-Phospho-D-glycerate <=> ADP + 3-Phospho-D-glyceroyl phosphate (R01512, EC 2.7.2.3). Catalysed by phosphoglycerate kinase: LCC91_02635.
Step 4: 3-Phospho-D-glycerate <=> 2-Phospho-D-glycerate. 2-Phospho-D-glycerate <=> 3-Phospho-D-glycerate (R01518, EC 5.4.2.11). Catalysed by 2,3-bisphosphoglycerate-dependent phosphoglycerate mutase: gpmA (LCC91_07200); 2,3-bisphosphoglycerate-dependent phosphoglycerate mutase: LCC91_10580.
Step 5: 2-Phospho-D-glycerate <=> Phosphoenolpyruvate. 2-Phospho-D-glycerate <=> Phosphoenolpyruvate + H2O (R00658, EC 4.2.1.11). Catalysed by enolase 1/2/3: eno (LCC91_06800).
Step 6: Phosphoenolpyruvate => Pyruvate. ATP + Pyruvate <=> ADP + Phosphoenolpyruvate (R00200, EC 2.7.1.40). Catalysed by pyruvate kinase: pyk (LCC91_12035).

[Reaction sequence 7]
Step 1: L-Aspartate => 4-Phospho-L-aspartate. Reaction R00480 (LCC91_02165), as in step 1 of reaction sequence 2.
Step 2: 4-Phospho-L-aspartate => L-Aspartate 4-semialdehyde. Reaction R02291 (asd), as in step 2 of reaction sequence 2.
Step 3: L-Aspartate 4-semialdehyde => L-Homoserine. L-Homoserine + NAD+ <=> L-Aspartate 4-semialdehyde + NADH + H+ (R01773, EC 1.1.1.3). Catalysed by homoserine dehydrogenase: LCC91_03840. Alternatively: L-Homoserine + NADP+ <=> L-Aspartate 4-semialdehyde + NADPH + H+ (R01775, EC 1.1.1.3). Catalysed by homoserine dehydrogenase: LCC91_03840.
Step 4: L-Homoserine => O-Phospho-L-homoserine. ATP + L-Homoserine <=> ADP + O-Phospho-L-homoserine (R01771, EC 2.7.1.39). Catalysed by homoserine kinase type II: LCC91_06350.
Step 5: O-Phospho-L-homoserine => L-Threonine. O-Phospho-L-homoserine + H2O <=> L-Threonine + Orthophosphate (R01466, EC 4.2.3.1). Catalysed by threonine synthase: thrC (LCC91_03845).

[Reaction sequence 8]
Step 1: L-Glutamate => N-Acetyl-L-glutamate. Acetyl-CoA + L-Glutamate <=> CoA + N-Acetyl-L-glutamate (R00259, EC 2.3.1.1). Catalysed by glutamate N-acetyltransferase / amino-acid N-acetyltransferase: argJ (LCC91_08025); amino-acid N-acetyltransferase: argA (LCC91_06255).
Step 2: N-Acetyl-L-glutamate => N-Acetyl-L-glutamate 5-phosphate. ATP + N-Acetyl-L-glutamate <=> ADP + N-Acetyl-L-glutamate 5-phosphate (R02649, EC 2.7.2.8). Catalysed by acetylglutamate kinase: argB (LCC91_07470).
Step 3: N-Acetyl-L-glutamate 5-phosphate => N-Acetyl-L-glutamate 5-semialdehyde. N-Acetyl-L-glutamate 5-semialdehyde + Orthophosphate + NADP+ <=> N-Acetyl-L-glutamate 5-phosphate + NADPH + H+ (R03443, EC 1.2.1.38). Catalysed by N-acetyl-gamma-glutamyl-phosphate reductase: argC (LCC91_00720).
Step 4: N-Acetyl-L-glutamate 5-semialdehyde => N-Acetylornithine. N-Acetylornithine + 2-Oxoglutarate <=> N-Acetyl-L-glutamate 5-semialdehyde + L-Glutamate (R02283, EC 2.6.1.11). Catalysed by acetylornithine/N-succinyldiaminopimelate aminotransferase: LCC91_02375.
Step 5: N-Acetylornithine => L-Ornithine. N-Acetylornithine + L-Glutamate <=> L-Ornithine + N-Acetyl-L-glutamate (R02282, EC 2.3.1.35). Catalysed by glutamate N-acetyltransferase / amino-acid N-acetyltransferase: argJ.

[Reaction sequence 9]
Step 1: D-Fructose 6-phosphate + D-Glyceraldehyde 3-phosphate <=> D-Erythrose 4-phosphate + D-Xylulose 5-phosphate (R01067, EC 2.2.1.1). Catalysed by transketolase: tkt (LCC91_02620).
Step 2: D-Erythrose 4-phosphate + D-Fructose 6-phosphate <=> Sedoheptulose 7-phosphate + D-Glyceraldehyde 3-phosphate. Sedoheptulose 7-phosphate + D-Glyceraldehyde 3-phosphate <=> D-Erythrose 4-phosphate + D-Fructose 6-phosphate (R08575, EC 2.2.1.2). Catalysed by transaldolase: tal (LCC91_06990).
Step 3: Sedoheptulose 7-phosphate + D-Glyceraldehyde 3-phosphate <=> D-Ribose 5-phosphate + D-Xylulose 5-phosphate (R01641, EC 2.2.1.1). Catalysed by transketolase: tkt.
Step 4: D-Xylulose 5-phosphate <=> D-Ribulose 5-phosphate. D-Ribulose 5-phosphate <=> D-Xylulose 5-phosphate (R01529, EC 5.1.3.1). Catalysed by ribulose-phosphate 3-epimerase: rpe (LCC91_11375).
Step 5: D-Ribulose 5-phosphate <=> D-Ribose 5-phosphate. D-Ribose 5-phosphate <=> D-Ribulose 5-phosphate (R01056, EC 5.3.1.6). Catalysed by ribose 5-phosphate isomerase A: rpiA (LCC91_04895).

[Reaction sequence 10]
Step 1: 3-Phospho-D-glycerate <=> 3-Phosphonooxypyruvate. 3-Phospho-D-glycerate + NAD+ <=> 3-Phosphonooxypyruvate + NADH + H+ (R01513, EC 1.1.1.95). Catalysed by D-3-phosphoglycerate dehydrogenase / 2-oxoglutarate reductase: LCC91_05660.
Step 2: 3-Phosphonooxypyruvate <=> O-Phospho-L-serine. O-Phospho-L-serine + 2-Oxoglutarate <=> 3-Phosphonooxypyruvate + L-Glutamate (R04173, EC 2.6.1.52). Catalysed by phosphoserine aminotransferase: serC (LCC91_02685).
Step 3: O-Phospho-L-serine => L-Serine. O-Phospho-L-serine + H2O <=> L-Serine + Orthophosphate (R00582, EC 3.1.3.3). Catalysed by phosphoserine phosphatase: serB (LCC91_04410).

[Reaction sequence 11]
Step 1: Chorismate <=> Prephenate (R01715, EC 5.4.99.5). Catalysed by chorismate mutase / prephenate dehydratase: pheA (LCC91_02680).
Step 2: Prephenate => Phenylpyruvate. Prephenate <=> Phenylpyruvate + H2O + CO2 (R01373, EC 4.2.1.51). Catalysed by chorismate mutase / prephenate dehydratase: pheA.
Step 3: Phenylpyruvate => L-Phenylalanine. L-Phenylalanine + 2-Oxoglutarate <=> Phenylpyruvate + L-Glutamate (R00694, EC 2.6.1.57, 2.6.1.9). Catalysed by histidinol-phosphate aminotransferase: LCC91_06050, hisC; aromatic-amino-acid transaminase: LCC91_05495.

[Reaction sequence 12]
Step 1: Chorismate => Prephenate. Reaction R01715 (pheA), as in step 1 of reaction sequence 11.
Step 2: Prephenate => 3-(4-Hydroxyphenyl)pyruvate. Prephenate + NAD+ <=> 3-(4-Hydroxyphenyl)pyruvate + CO2 + NADH + H+ (R01728, EC 1.3.1.12). Catalysed by prephenate dehydrogenase: LCC91_02675.
Step 3: 3-(4-Hydroxyphenyl)pyruvate => L-Tyrosine. L-Tyrosine + 2-Oxoglutarate <=> 3-(4-Hydroxyphenyl)pyruvate + L-Glutamate (R00734, EC 2.6.1.57, 2.6.1.9). Catalysed by histidinol-phosphate aminotransferase: LCC91_06050, hisC; aromatic-amino-acid transaminase: LCC91_05495.

[Reaction sequence 13]
Step 1: Oxaloacetate + Acetyl-CoA => Citrate. Citrate + CoA <=> Acetyl-CoA + H2O + Oxaloacetate (R00351, EC 2.3.3.1). Catalysed by citrate synthase: gltA (LCC91_09675).
Step 2: Citrate => Isocitrate. Citrate <=> cis-Aconitate + H2O (R01325, EC 4.2.1.3). Catalysed by aconitate hydratase 2 / 2-methylisocitrate dehydratase: acnB (LCC91_09630). Then: Isocitrate <=> cis-Aconitate + H2O (R01900, EC 4.2.1.3). Catalysed by aconitate hydratase 2 / 2-methylisocitrate dehydratase: acnB. Alternatively: Citrate <=> Isocitrate (R01324, EC 4.2.1.3). Catalysed by aconitate hydratase 2 / 2-methylisocitrate dehydratase: acnB.
Step 3: Isocitrate => 2-Oxoglutarate. Isocitrate + NADP+ <=> Oxalosuccinate + NADPH + H+ (R01899, EC 1.1.1.42). Catalysed by isocitrate dehydrogenase: icd (LCC91_02225). Then: Oxalosuccinate <=> 2-Oxoglutarate + CO2 (R00268, EC 1.1.1.42). Catalysed by isocitrate dehydrogenase: icd. Alternatively: Isocitrate + NADP+ <=> 2-Oxoglutarate + CO2 + NADPH + H+ (R00267, EC 1.1.1.42). Catalysed by isocitrate dehydrogenase: icd.

[Reaction sequence 14]
Step 1: L-Glutamate => L-Glutamyl 5-phosphate. ATP + L-Glutamate <=> ADP + L-Glutamyl 5-phosphate (R00239, EC 2.7.2.11). Catalysed by glutamate 5-kinase: proB (LCC91_00995).
Step 2: L-Glutamyl 5-phosphate => L-Glutamate 5-semialdehyde. L-Glutamate 5-semialdehyde + Orthophosphate + NADP+ <=> L-Glutamyl 5-phosphate + NADPH + H+ (R03313, EC 1.2.1.41). Catalysed by glutamate-5-semialdehyde dehydrogenase: LCC91_11245.
Step 3: L-Glutamate 5-semialdehyde => (S)-1-Pyrroline-5-carboxylate. L-Glutamate 5-semialdehyde <=> (S)-1-Pyrroline-5-carboxylate + H2O (R03314). Non-enzymatic.
Step 4: (S)-1-Pyrroline-5-carboxylate => L-Proline. L-Proline + NADP+ <=> (S)-1-Pyrroline-5-carboxylate + NADPH + H+ (R01251, EC 1.5.1.2). Catalysed by pyrroline-5-carboxylate reductase: proC (LCC91_12670).

[Reaction sequence 15]
Step 1: Carbamoyl phosphate + L-Ornithine => L-Citrulline. Carbamoyl phosphate + L-Ornithine <=> Orthophosphate + L-Citrulline (R01398, EC 2.1.3.3). Catalysed by ornithine carbamoyltransferase: argF (LCC91_02370).
Step 2: L-Citrulline + L-Aspartate => N-(L-Arginino)succinate. ATP + L-Citrulline + L-Aspartate <=> AMP + Diphosphate + N-(L-Arginino)succinate (R01954, EC 6.3.4.5). Catalysed by argininosuccinate synthase: argG (LCC91_06630).
Step 3: N-(L-Arginino)succinate => L-Arginine + Fumarate. N-(L-Arginino)succinate <=> Fumarate + L-Arginine (R01086, EC 4.3.2.1). Catalysed by argininosuccinate lyase: argH (LCC91_07560).

[Reaction sequence 16 (genes listed for only part of it)]
Step 1: L-Aspartate => 4-Phospho-L-aspartate. Reaction R00480 (LCC91_02165), as in step 1 of reaction sequence 2.
Step 2: 4-Phospho-L-aspartate => L-Aspartate 4-semialdehyde. Reaction R02291 (asd), as in step 2 of reaction sequence 2.
Step 3: L-Aspartate 4-semialdehyde => L-Homoserine. Reaction R01773 (LCC91_03840), as in step 3 of reaction sequence 7. Alternatively: Reaction R01775 (LCC91_03840), as in step 3 of reaction sequence 7.
Step 4: L-Homoserine => O-Succinyl-L-homoserine. Succinyl-CoA + L-Homoserine <=> CoA + O-Succinyl-L-homoserine (R01777, EC 2.3.1.46). Catalysed by homoserine O-acetyltransferase/O-succinyltransferase: LCC91_00590.
Step 5: O-Succinyl-L-homoserine => L-Cystathionine. Reaction R03260. No gene is listed for this step.
Step 6: From the product of step 3: L-Homoserine => O-Phospho-L-homoserine. Reaction R01771 (LCC91_06350), as in step 4 of reaction sequence 7.
Step 7: O-Phospho-L-homoserine => L-Cystathionine. Reaction R13363. No gene is listed for this step.
Step 8: L-Cystathionine => L-Homocysteine. L-Cystathionine + H2O <=> L-Homocysteine + Ammonia + Pyruvate (R01286, EC 4.4.1.13). Catalysed by cysteine-S-conjugate beta-lyase: LCC91_04155.
Step 9: L-Homocysteine => L-Methionine. 5-Methyltetrahydrofolate + L-Homocysteine <=> Tetrahydrofolate + L-Methionine (R00946, EC 2.1.1.13). Catalysed by 5-methyltetrahydrofolate--homocysteine methyltransferase: metH (LCC91_01330), LCC91_13075.

[Reaction sequence 17 (genes listed for only part of it)]
Step 1: Pyruvate => (R)-2-Methylmalate. Reaction R07399. No gene is listed for this step.
Step 2: (R)-2-Methylmalate => 2-Methylmaleate. (R)-2-Methylmalate <=> 2-Methylmaleate + H2O (R03896, EC 4.2.1.35). Catalysed by 3-isopropylmalate/(R)-2-methylmalate dehydratase large subunit: leuC (LCC91_09680); 3-isopropylmalate/(R)-2-methylmalate dehydratase small subunit: leuD (LCC91_09690).
Step 3: 2-Methylmaleate => D-erythro-3-Methylmalate. 2-Methylmaleate + H2O <=> D-erythro-3-Methylmalate (R03898, EC 4.2.1.35). Catalysed by 3-isopropylmalate/(R)-2-methylmalate dehydratase large subunit: leuC; 3-isopropylmalate/(R)-2-methylmalate dehydratase small subunit: leuD.
Step 4: D-erythro-3-Methylmalate => 2-Oxobutanoate. 2-Oxobutanoate + CO2 + NADH + H+ <=> D-erythro-3-Methylmalate + NAD+ (R00994, EC 1.1.1.85). Catalysed by 3-isopropylmalate dehydrogenase: leuB (LCC91_09695).

[Reaction sequence 18 (genes listed for only part of it)]
Step 1: D-Ribulose 5-phosphate + Formaldehyde <=> D-arabino-Hex-3-ulose 6-phosphate. Reaction R05338. No gene is listed for this step.
Step 2: D-arabino-Hex-3-ulose 6-phosphate <=> D-Fructose 6-phosphate. Reaction R05339. No gene is listed for this step.
Step 3: D-Fructose 6-phosphate <=> D-Fructose 1,6-bisphosphate. ATP + D-Fructose 6-phosphate <=> ADP + D-Fructose 1,6-bisphosphate (R00756, EC 2.7.1.11). Catalysed by ATP-dependent phosphofructokinase / diphosphate-dependent phosphofructokinase: LCC91_11635.
Step 4: D-Fructose 1,6-bisphosphate <=> D-Glyceraldehyde 3-phosphate. D-Fructose 1,6-bisphosphate <=> Glycerone phosphate + D-Glyceraldehyde 3-phosphate (R01068, EC 4.1.2.13). Catalysed by fructose-bisphosphate aldolase, class II: fba (LCC91_02640), fba (LCC91_12070).

[Further reactions]
L-Threonine => 2-Oxobutanoate. L-Threonine <=> 2-Oxobutanoate + Ammonia (R00996, EC 4.3.1.19). Catalysed by threonine dehydratase: ilvA (LCC91_09355), LCC91_13710.
L-Methionine => S-Adenosyl-L-methionine. Orthophosphate + Diphosphate + S-Adenosyl-L-methionine <=> ATP + L-Methionine + H2O (R00177, EC 2.5.1.6). Catalysed by S-adenosylmethionine synthetase: metK (LCC91_10295).
S-Adenosyl-L-homocysteine => S-Ribosyl-L-homocysteine. S-Adenosyl-L-homocysteine + H2O <=> S-Ribosyl-L-homocysteine + Adenine (R00194, EC 3.2.2.9). Catalysed by adenosylhomocysteine nucleosidase: LCC91_11815.
L-Arginine => L-Ornithine + Urea. L-Arginine + H2O <=> L-Ornithine + Urea (R00551, EC 3.5.3.1). Catalysed by arginase: rocF (LCC91_11675).
Prephenate => L-Arogenate. Oxaloacetate + L-Arogenate <=> L-Aspartate + Prephenate (R01731, EC 2.6.1.57). Catalysed by aromatic-amino-acid transaminase: LCC91_05495.
L-Arogenate => L-Phenylalanine. L-Arogenate <=> L-Phenylalanine + H2O + CO2 (R00691, EC 4.2.1.51). Catalysed by chorismate mutase / prephenate dehydratase: pheA.
L-Serine => O-Acetyl-L-serine. L-Serine + Acetyl-CoA <=> O-Acetyl-L-serine + CoA (R00586, EC 2.3.1.30). Catalysed by serine O-acetyltransferase: cysE (LCC91_07055).
D-Ribose 5-phosphate => 5-Phospho-alpha-D-ribose 1-diphosphate. ATP + D-Ribose 5-phosphate <=> AMP + 5-Phospho-alpha-D-ribose 1-diphosphate (R01049, EC 2.7.6.1). Catalysed by ribose-phosphate pyrophosphokinase: LCC91_01555, LCC91_01670.
3-Methyl-2-oxobutanoic acid => alpha-Isopropylmalate. alpha-Isopropylmalate + CoA <=> Acetyl-CoA + 3-Methyl-2-oxobutanoic acid + H2O (R01213, EC 2.3.3.13). Catalysed by 2-isopropylmalate synthase: LCC91_04315.
alpha-Isopropylmalate => (2R,3S)-3-Isopropylmalate. (2R,3S)-3-Isopropylmalate <=> alpha-Isopropylmalate (R10170, EC 4.2.1.33). Catalysed by 3-isopropylmalate/(R)-2-methylmalate dehydratase large subunit: leuC; 3-isopropylmalate/(R)-2-methylmalate dehydratase small subunit: leuD.
(2R,3S)-3-Isopropylmalate => 4-Methyl-2-oxopentanoate. (2R,3S)-3-Isopropylmalate + NAD+ <=> 4-Methyl-2-oxopentanoate + CO2 + NADH + H+ (R10052, EC 1.1.1.85). Catalysed by 3-isopropylmalate dehydrogenase: leuB.
L-Aspartate => L-Asparagine. ATP + L-Aspartate + L-Glutamine + H2O <=> AMP + Diphosphate + L-Asparagine + L-Glutamate (R00578, EC 6.3.5.4). Catalysed by asparagine synthase (glutamine-hydrolysing): asnB (LCC91_03290), asnB (LCC91_03335), asnB (LCC91_03380).
L-Glutamate => L-Glutamine. ATP + L-Glutamate + Ammonia <=> ADP + Orthophosphate + L-Glutamine (R00253, EC 6.3.1.2). Catalysed by glutamine synthetase: glnA (LCC91_07510), LCC91_12185, LCC91_13705.
L-Glutamine => L-Glutamate. 2 L-Glutamate + NADP+ <=> L-Glutamine + 2-Oxoglutarate + NADPH + H+ (R00114, EC 1.4.1.13). Catalysed by glutamate synthase (NADPH) large chain: LCC91_10175; glutamate synthase (NADPH) small chain: LCC91_10170.
Glycine <=> L-Serine. 5,10-Methylenetetrahydrofolate + Glycine + H2O <=> Tetrahydrofolate + L-Serine (R00945, EC 2.1.2.1). Catalysed by glycine hydroxymethyltransferase: LCC91_08550.
L-Serine => Pyruvate. L-Serine <=> Pyruvate + Ammonia (R00220, EC 4.3.1.19). Catalysed by threonine dehydratase: ilvA, LCC91_13710.
L-Ornithine => L-Proline. L-Ornithine <=> L-Proline + Ammonia (R00671, EC 4.3.1.12). Catalysed by ornithine cyclodeaminase: LCC91_00400.
2-Oxoglutarate <=> L-Glutamate. L-Alanine + 2-Oxoglutarate <=> Pyruvate + L-Glutamate (R00258, EC 2.6.1.2). Catalysed by alanine-synthesizing transaminase: LCC91_03835.
(S)-1-Pyrroline-5-carboxylate => L-Proline. L-Proline + NAD+ <=> (S)-1-Pyrroline-5-carboxylate + NADH + H+ (R01248, EC 1.5.1.2). Catalysed by pyrroline-5-carboxylate reductase: proC.
L-Phenylalanine => L-Tyrosine. Tetrahydrobiopterin + L-Phenylalanine + Oxygen <=> Dihydrobiopterin + L-Tyrosine + H2O (R01795, EC 1.14.16.1). Catalysed by phenylalanine-4-hydroxylase: phhA (LCC91_11075).
O-Acetyl-L-serine => S-Sulfo-L-cysteine. O-Acetyl-L-serine + Thiosulfate <=> S-Sulfo-L-cysteine + Acetate (R03132, EC 2.5.1.144). Catalysed by S-sulfo-L-cysteine synthase (O-acetyl-L-serine-dependent): cysM (LCC91_08435).
L-Histidinol => L-Histidine. L-Histidinol + 2 NAD+ + H2O <=> L-Histidine + 2 NADH + 2 H+ (R01158, EC 1.1.1.23). Catalysed by histidinol dehydrogenase: hisD.
L-Leucine <=> 4-Methyl-2-oxopentanoate. L-Leucine + 2-Oxoglutarate <=> 4-Methyl-2-oxopentanoate + L-Glutamate (R01090, EC 2.6.1.42). Catalysed by branched-chain amino acid aminotransferase: LCC91_07410.

This pathway is Biosynthesis of amino acids - Tepidimonas taiwanensis.
KEGG pathway ttw01230
Class: Pathway map

[Modules complete in this genome]
Valine/isoleucine biosynthesis, pyruvate => valine / 2-oxobutanoate => isoleucine (M00019)
Serine biosynthesis, glycerate-3P => serine (M00020)
Shikimate pathway, phosphoenolpyruvate + erythrose-4P => chorismate (M00022)
Tryptophan biosynthesis, chorismate => tryptophan (M00023)
Phenylalanine biosynthesis, chorismate => phenylpyruvate => phenylalanine (M00024)
Tyrosine biosynthesis, chorismate => HPP => tyrosine (M00025)
Histidine biosynthesis, PRPP => histidine (M00026)
Ornithine biosynthesis, glutamate => ornithine (M00028)
Citrate cycle, first carbon oxidation, oxaloacetate => 2-oxoglutarate (M00010)
Glycolysis, core module involving three-carbon compounds (M00002)
PRPP biosynthesis, ribose-5P => PRPP (M00005)
Pentose phosphate pathway, non-oxidative phase, fructose-6P => ribose-5P (M00007)
Proline biosynthesis, glutamate => proline (M00015)
Lysine biosynthesis, succinyl-DAP pathway, aspartate => lysine (M00016)
Threonine biosynthesis, aspartate => homoserine => threonine (M00018)
Isoleucine biosynthesis, threonine => 2-oxobutanoate => isoleucine (M00570)
Leucine biosynthesis, 2-oxoisovalerate => 2-oxoisocaproate (M00432)
Arginine biosynthesis, ornithine => arginine (M00844)
